2702.488 (emmamglass/bacterialvaginosis_interactions): Taurine and hypotaurine metabolism
Organism: Gardnerella vaginalis
3 reactions and 2 genes.
The model file names no subsystems; reactions are grouped by the subsystem or pathway that their identifiers have in BiGG, VMH, KEGG or MetaCyc, so a group may be only a fragment of its pathway.
The model names genes by KEGG entries, such as gvh:HMPREF9231_0976. These are probably homologs, not this organism's own genes.

reaction | equation | compartment | EC | gene rule | PMID
Acetate Kinase (Ec:2.7.2.1) | ATP + Acetate <-> Acetylphosphate + ADP | cytosol | 2.7.2.1, 2.7.2.15 | gvh:HMPREF9231_0976 | -
Acetyl-Coa:Phosphate Acetyltransferase | Phosphate + Acetyl-CoA <-> CoA + Acetylphosphate | cytosol | 2.3.1.8 | gvh:HMPREF9231_0975 | -
Cysteamine:oxygen oxidoreductase | Cysteamine + O2 <-> Hypotaurine + H+ | cytosol | 1.13.11.19 | - | -

Genes: gvh:HMPREF9231_0976, gvh:HMPREF9231_0975